AGORA2 Enterococcus faecium UAA1025: Starch and sucrose metabolism
Organism: Enterococcus faecium UAA1025
10 reactions and 12 genes.

reaction | equation | compartment | EC | gene rule | PMID
1,4-beta-D-Glucan glucohydrolase | cellobiose + Water -> 2 D-glucose | cytosol | 3.2.1.21 | U9Y_RS12030 or U9Y_RS07625 or U9Y_RS05470 or U9Y_RS12200 or U9Y_RS16985 | -
beta-glucosidase (methyl-alpha-D-glucoside) | Water + alpha-Methyl-D-glucoside <-> D-glucose + methanol | cytosol | 3.2.1.21 | U9Y_RS05470 or U9Y_RS12030 or U9Y_RS07625 or U9Y_RS12200 or U9Y_RS16985 | -
beta-glucosidase | Water + beta-Methylglucoside <-> D-glucose + methanol | cytosol | 3.2.1.21 | U9Y_RS12200 or U9Y_RS05470 or U9Y_RS12030 or U9Y_RS07625 or U9Y_RS16985 | -
Maltose phosphorylase | Maltose + hydrogenphosphate <-> beta D-Glucose 1-phosphate + D-glucose | cytosol | 2.4.1.8 | (U9Y_RS05870 or U9Y_RS09385) and (U9Y_RS09385 or U9Y_RS05870) | -
alpha,alpha-Trehalose:orthophosphate beta-D-glucosyltransferase | hydrogenphosphate + Trehalose <-> beta D-Glucose 1-phosphate + D-glucose | cytosol | 2.4.1.64 | (U9Y_RS09385 or U9Y_RS05870) and (U9Y_RS05870 or U9Y_RS09385) | -
beta-fructofuranosidase | Water + Sucrose 6-phosphate -> D-Fructose + D-Glucose 6-phosphate | cytosol | 3.2.1.26 | U9Y_RS06135 | -
Alpha-Glucosidase | Water + Maltose -> 2 D-glucose | cytosol | 3.2.1.20 | U9Y_RS15335 | -
maltose-6-phosphate hydrolase | Water + Maltose 6-phosphate -> D-Glucose 6-phosphate + D-glucose | cytosol | 3.2.1.122 | U9Y_RS17220 | -
maltose O-acetyltransferase | Acetyl-CoA + Maltose <-> Acetyl-maltose + Coenzyme A | cytosol | 2.3.1.79 | U9Y_RS04885 | -
trehalose-6-phosphate hydrolase | Water + alpha,alpha-Trehalose 6-phosphate -> D-Glucose 6-phosphate + D-glucose | cytosol | 3.2.1.93 | U9Y_RS06060 | -

Genes: U9Y_RS12030, U9Y_RS07625, U9Y_RS05470, U9Y_RS12200, U9Y_RS16985, U9Y_RS06135, U9Y_RS15335, U9Y_RS17220, U9Y_RS04885, U9Y_RS05870, U9Y_RS09385, U9Y_RS06060